AGORA 1.03 Collinsella tanakaei YIT 12063: Pentose and glucuronate interconversions
Organism: Collinsella tanakaei YIT 12063
12 reactions and 14 genes.

1. L-arabinitol:NADP oxidoreductase
   L-arabinitol + NADP+ ⇌ L-arabinose + H+ + NADPH  (cytosol)
   Genes: g.27481.CDS.285 or g.27481.CDS.435

2. L-arabinose isomerase, EC 5.3.1.4, 5.3.1.5
   L-arabinose ⇌ L-Ribulose  (cytosol)
   Genes: g.27481.CDS.1869 or g.27481.CDS.1831

3. glucuronate isomerase (D-glucuronate), EC 5.3.1.12
   D-glucuronate ⇌ D-Fructuronate  (cytosol)
   Genes: g.27481.CDS.25 or g.27481.CDS.2033

4. Mannonate oxidoreductase, EC 1.1.1.57
   D-Mannonate + NAD+ ⇌ D-Fructuronate + H+ + NADH  (cytosol)
   Genes: g.27481.CDS.2095

5. glucuronate isomerase (D-galacturonate), EC 5.3.1.12
   D-Galacturonate ⇌ D-Tagaturonate  (cytosol)
   Genes: g.27481.CDS.2033 or g.27481.CDS.25

6. tagaturonate reductase, EC 1.1.1.58
   D-Altronate + NAD+ ⇌ H+ + NADH + D-Tagaturonate  (cytosol)
   Genes: g.27481.CDS.352

7. lacaldehyde reductase (R-propane-1,2-diol forming), EC 1.1.1.77
   H+ + (R)-lactaldehyde + NADH ⇌ (R)-propane-1,2-diol + NAD+  (cytosol)
   Genes: g.27481.CDS.1322

8. D-mannonate hydrolyase, EC 4.2.1.8
   D-Mannonate → 2-Dehydro-3-deoxy-D-gluconate + H2O  (cytosol)
   Genes: g.27481.CDS.2000

9. 2-dehydro-3-deoxygluconokinase, EC 2.7.1.178, 2.7.1.45
   2-Dehydro-3-deoxy-D-gluconate + ATP → 2-Dehydro-3-deoxy-D-gluconate 6-phosphate + ADP + H+  (cytosol)
   Genes: 742742.3.peg.1773

10. L-ribulose-5-phosphate 3-epimerase
   L-Ribulose 5-phosphate ⇌ L-Xylulose 5-phosphate  (cytosol)
   Genes: 742742.3.peg.233

11. Rhamnulokinase
   ATP + L-xylulose ⇌ ADP + H+ + L-Xylulose 1-phosphate  (cytosol)
   Genes: g.27481.CDS.217

12. xylose isomerase, EC 5.3.1.5
   aldehydo-D-xylose ⇌ D-xylulose  (cytosol)
   Genes: g.27481.CDS.154